AGORA2 Salmonella enterica subsp enterica serovar Montevideo str 413180: Phenylpropanoid biosynthesis
Organism: Salmonella enterica subsp enterica serovar Montevideo str 413180
4 reactions and 2 genes.

- Coniferaldehyde + H2O + NADP+ ⇌ Ferulate + 2 H+ + NADPH in the cytosol. Coniferyl aldehyde:NADP oxidoreductase, encoded by QX48_RS03750 or WP_000173208.1.
- Coniferaldehyde + H2O + NAD+ ⇌ Ferulate + 2 H+ + NADH in the cytosol. Coniferyl aldehyde:NAD oxidoreductase, encoded by WP_000173208.1 or QX48_RS03750.
- H2O + NADP+ + Sinapaldehyde ⇌ 2 H+ + NADPH + Sinapate in the cytosol. sinapoyl aldehyde:NADP oxidoreductase, encoded by QX48_RS03750 or WP_000173208.1.
- H2O + NAD+ + Sinapaldehyde ⇌ 2 H+ + NADH + Sinapate in the cytosol. sinapoyl aldehyde:NAD oxidoreductase, encoded by WP_000173208.1 or QX48_RS03750.